Valine, leucine, and isoleucine metabolism in Tannerella forsythia ATCC 43037
Subsystem of AGORA 1.03 Tannerella forsythia ATCC 43037, a genome-scale metabolic model of Tannerella forsythia ATCC 43037. It holds 17 reactions and 12 genes.

reaction | equation | compartment | EC | gene rule | PMID
Isoleucine Transaminase | 2-Oxoglutarate + L-isoleucine ⇌ 3-methyl-2-oxopentanoate + L-glutamate(1-) | cytosol | 2.6.1.42 | 203275.8.peg.2702 | -
2-oxoisovalerate dehydrogenase (acylating; 3-methyl-2-oxopentanoate) | 3-methyl-2-oxopentanoate + Coenzyme A + Nicotinamide adenine dinucleotide → 2-methylbutanoyl-CoA(4-) + carbon dioxide + Nicotinamide adenine dinucleotide - reduced | cytosol | 1.2.1, 1.2.1.25 | unknown gene | -
(S)-2-methylbutanoyl-CoA:oxygen 2,3-oxidoreductase | 2 2-methylbutanoyl-CoA(4-) + O2 → 2 2-methylcrotonoyl-CoA(4-) + 2 Water | cytosol | 1.3.99.2 | g.26084.CDS.1156 | -
Leucine Transaminase | 2-Oxoglutarate + L-leucine ⇌ 4-methyl-2-oxopentanoate + L-glutamate(1-) | cytosol | 2.6.1.42, 2.6.1.6, 2.6.1.67 | 203275.8.peg.2702 | -
2-oxoisovalerate dehydrogenase (acylating; 4-methyl-2-oxopentaoate) | 4-methyl-2-oxopentanoate + Coenzyme A + Nicotinamide adenine dinucleotide ⇌ carbon dioxide + Isovaleryl-CoA + Nicotinamide adenine dinucleotide - reduced | cytosol | 1.2.1, 1.2.1.25 | unknown gene | -
Valine Transaminase | 2-Oxoglutarate + L-valine ⇌ 3-methyl-2-oxobutanoate + L-glutamate(1-) | cytosol | 2.6.1.42, 2.6.1.6 | 203275.8.peg.2702 | -
3-methyl-2-oxobutanoate synthase | 3-Carboxy-3-hydroxy-4-methylpentanoate + Coenzyme A + proton ⇌ 3-methyl-2-oxobutanoate + Acetyl-CoA + Water | cytosol | - | 203275.8.peg.732 | -
2-oxoisovalerate dehydrogenase (acylating; 3-methyl-2-oxobutanoate) | 3-methyl-2-oxobutanoate + Coenzyme A + Nicotinamide adenine dinucleotide → carbon dioxide + isobutyryl-CoA(4-) + Nicotinamide adenine dinucleotide - reduced | cytosol | 1.2.1.25 | - | -
acyl-CoA dehydrogenase (Isobutiryl-CoA) | 2 isobutyryl-CoA(4-) + O2 → 2 2-Methylprop-2-enoyl-CoA + 2 Water | cytosol | 1.3.99.2 | g.26084.CDS.1156 | -
citramalate synthase | Acetyl-CoA + Water + pyruvate → (R)-2-Methylmalate + Coenzyme A + proton | cytosol | - | 203275.8.peg.736 | -
3-isopropylmalate dehydrogenase (EC 1.1.1.85) | 3-Carboxy-2-hydroxy-4-methylpentanoate + Nicotinamide adenine dinucleotide ⇌ 3-Carboxy-4-methyl-2-oxopentanoate + proton + Nicotinamide adenine dinucleotide - reduced | cytosol | - | 203275.8.peg.737 | -
2-Oxo-4-methyl-3-carboxypentanoate decarboxylation | 3-Carboxy-4-methyl-2-oxopentanoate + proton → 4-methyl-2-oxopentanoate + carbon dioxide | cytosol | 1.1.1.85 | g.26084.CDS.996 | -
3-isopropylmalate dehydratase | 3-Carboxy-2-hydroxy-4-methylpentanoate ⇌ 2-Isopropylmaleate + Water | cytosol | 4.2.1.33 | 203275.8.peg.733 or 203275.8.peg.735 | -
2-isopropylmalate hydratase | 2-Isopropylmaleate + Water ⇌ 3-Carboxy-3-hydroxy-4-methylpentanoate | cytosol | 4.2.1.33 | g.26084.CDS.894 or g.26084.CDS.135 or (g.26084.CDS.135 and g.26084.CDS.894) | -
Leucine oxidation by gut bacteria | 2 Water + 3 L-leucine → carbon dioxide + 2 Isocaproate + Isovalerate, 3-Methylbutanoate + 3 Ammonium | cytosol | - | - | -
Methylmalonyl Coenzyme A Decarboxylase | proton + (S)-methylmalonyl-CoA(5-) → carbon dioxide + Propanoyl-CoA | cytosol | 4.1.1.41, 4.1.1.9 | g.26084.CDS.198 or g.26084.CDS.892 | -
Valine oxidation by gut bacteria | 4 Water + 5 L-valine → carbon dioxide + proton + 6 Isobutyrate, 2-Methylpropanoate + 5 Ammonium | cytosol | - | - | -

Genes: 203275.8.peg.732, g.26084.CDS.1156, 203275.8.peg.736, 203275.8.peg.2702, 203275.8.peg.737, 203275.8.peg.733, 203275.8.peg.735, g.26084.CDS.894, g.26084.CDS.135, g.26084.CDS.198, g.26084.CDS.892, g.26084.CDS.996